Pathway: Biosynthesis of cofactors - Caldilinea aerophila
KEGG pathway cap01240
Organism: Caldilinea aerophila (Prokaryotes > Bacteria > Chloroflexota > Caldilinea)
Genes are placed on KEGG's reference pathway by orthology. The organism may not use every step.
Class: Pathway map

[Pyrimidine ribonucleotide biosynthesis, UMP => UDP/UTP,CDP/CTP (module M00052, complete in this genome)]
Step 1: UMP <=> UDP. ATP + UMP <=> ADP + UDP (R00158, EC 2.7.4.22). Catalysed by uridylate kinase: pyrH (CLDAP_41120).
Step 2: UDP <=> UTP. ATP + UDP <=> ADP + UTP (R00156, EC 2.7.4.6). Catalysed by nucleoside-diphosphate kinase: ndk (CLDAP_08620).
Step 3: UTP => CTP. ATP + UTP + Ammonia <=> ADP + Orthophosphate + CTP (R00571, EC 6.3.4.2). Catalysed by CTP synthase: pyrG (CLDAP_12540). Alternatively: ATP + UTP + L-Glutamine + H2O <=> ADP + Orthophosphate + CTP + L-Glutamate (R00573, EC 6.3.4.2). Catalysed by CTP synthase: pyrG.
Step 4: CTP <=> CDP. ATP + CDP <=> ADP + CTP (R00570, EC 2.7.4.6). Catalysed by nucleoside-diphosphate kinase: ndk.

[Molybdenum cofactor biosynthesis, GTP => molybdenum cofactor (module M00880, complete in this genome)]
Step 1: GTP => (8S)-3',8-Cyclo-7,8-dihydroguanosine 5'-triphosphate. GTP + S-Adenosyl-L-methionine + Reduced acceptor <=> (8S)-3',8-Cyclo-7,8-dihydroguanosine 5'-triphosphate + 5'-Deoxyadenosine + L-Methionine + Acceptor (R09394, EC 4.1.99.22). Catalysed by GTP 3',8-cyclase: moaA (CLDAP_18600).
Step 2: (8S)-3',8-Cyclo-7,8-dihydroguanosine 5'-triphosphate => Precursor Z. (8S)-3',8-Cyclo-7,8-dihydroguanosine 5'-triphosphate + H2O <=> Precursor Z + Diphosphate (R11372, EC 4.6.1.17). Catalysed by cyclic pyranopterin monophosphate synthase: moaC (CLDAP_34480).
Step 3: Precursor Z => Molybdopterin. Precursor Z + 2 Thiocarboxy-[sulfur-carrier protein] <=> Molybdopterin + 2 Sulfur-carrier protein (R09395, EC 2.8.1.12). Catalysed by molybdopterin synthase catalytic subunit: moaE (CLDAP_34460).
Step 4: Molybdopterin => Adenylated molybdopterin. ATP + Molybdopterin <=> Diphosphate + Adenylated molybdopterin (R09726, EC 2.7.7.75). Catalysed by molybdopterin adenylyltransferase: moaB (CLDAP_07890); molybdopterin adenylyltransferase: CLDAP_03780; gephyrin: moeA (CLDAP_27380).
Step 5: Adenylated molybdopterin => Molybdoenzyme molybdenum cofactor. Adenylated molybdopterin + Molybdate <=> Molybdoenzyme molybdenum cofactor + AMP + H2O (R09735, EC 2.10.1.1). Catalysed by molybdopterin molybdotransferase: CLDAP_16620, moeA (CLDAP_16630); gephyrin: moeA.

[Adenine ribonucleotide biosynthesis, IMP => ADP,ATP (module M00049, complete in this genome)]
Step 1: IMP => N6-(1,2-Dicarboxyethyl)-AMP. GTP + IMP + L-Aspartate <=> GDP + Orthophosphate + N6-(1,2-Dicarboxyethyl)-AMP (R01135, EC 6.3.4.4). Catalysed by adenylosuccinate synthase: purA (CLDAP_33860).
Step 2: N6-(1,2-Dicarboxyethyl)-AMP => AMP. N6-(1,2-Dicarboxyethyl)-AMP <=> Fumarate + AMP (R01083, EC 4.3.2.2). Catalysed by adenylosuccinate lyase: purB (CLDAP_23750).
Step 3: AMP => ADP. ATP + AMP <=> 2 ADP (R00127, EC 2.7.4.3). Catalysed by adenylate kinase: adk (CLDAP_03890).
Step 4: ADP => ATP. ATP + NDP <=> ADP + Nucleoside triphosphate (R00331, EC 2.7.4.6). Catalysed by nucleoside-diphosphate kinase: ndk.

[C1-unit interconversion, prokaryotes (module M00140, complete in this genome)]
Step 1: Tetrahydrofolate => 5,10-Methylenetetrahydrofolate. 5,10-Methylenetetrahydrofolate + Glycine + H2O <=> Tetrahydrofolate + L-Serine (R00945, EC 2.1.2.1). Catalysed by glycine hydroxymethyltransferase: glyA (CLDAP_02920).
Step 2: 5,10-Methylenetetrahydrofolate <=> 5,10-Methenyltetrahydrofolate. 5,10-Methylenetetrahydrofolate + NADP+ <=> 5,10-Methenyltetrahydrofolate + NADPH (R01220, EC 1.5.1.5). Catalysed by methylenetetrahydrofolate dehydrogenase (NADP+) / methenyltetrahydrofolate cyclohydrolase / formyltetrahydrofolate synthetase: fhs (CLDAP_24240); methylenetetrahydrofolate dehydrogenase (NADP+) / methenyltetrahydrofolate cyclohydrolase: folD (CLDAP_02290).
Step 3: 5,10-Methenyltetrahydrofolate <=> 10-Formyltetrahydrofolate. 5,10-Methenyltetrahydrofolate + H2O <=> 10-Formyltetrahydrofolate + H+ (R01655, EC 3.5.4.9). Catalysed by methylenetetrahydrofolate dehydrogenase (NADP+) / methenyltetrahydrofolate cyclohydrolase / formyltetrahydrofolate synthetase: fhs; methylenetetrahydrofolate dehydrogenase (NADP+) / methenyltetrahydrofolate cyclohydrolase: folD; methenyltetrahydrofolate cyclohydrolase: CLDAP_02280.
Step 4: 10-Formyltetrahydrofolate => Tetrahydrofolate. Tetrahydrofolate + Formate + ATP <=> ADP + Orthophosphate + 10-Formyltetrahydrofolate (R00943, EC 6.3.4.3). Catalysed by methylenetetrahydrofolate dehydrogenase (NADP+) / methenyltetrahydrofolate cyclohydrolase / formyltetrahydrofolate synthetase: fhs.

[Heme biosynthesis, plants and bacteria, glutamate => heme (module M00121, partly present)]
Step 1: L-Glutamate => L-Glutamyl-tRNA(Glu). tRNA(Glu) + L-Glutamate + ATP <=> L-Glutamyl-tRNA(Glu) + Diphosphate + AMP (R05578, EC 6.1.1.17). Catalysed by glutamyl-tRNA synthetase: gltX (CLDAP_17380).
Step 2: L-Glutamyl-tRNA(Glu) => (S)-4-Amino-5-oxopentanoate. L-Glutamyl-tRNA(Glu) + NADPH + H+ <=> (S)-4-Amino-5-oxopentanoate + tRNA(Glu) + NADP+ (R04109, EC 1.2.1.70). Catalysed by glutamyl-tRNA reductase: hemA (CLDAP_19090).
Step 3: (S)-4-Amino-5-oxopentanoate => 5-Aminolevulinate. 5-Aminolevulinate <=> (S)-4-Amino-5-oxopentanoate (R02272, EC 5.4.3.8). Catalysed by glutamate-1-semialdehyde 2,1-aminomutase: hemL (CLDAP_19140), hemL (CLDAP_37580).
Step 4: 5-Aminolevulinate => Porphobilinogen. 2 5-Aminolevulinate <=> Porphobilinogen + 2 H2O (R00036, EC 4.2.1.24). Catalysed by porphobilinogen synthase: hemB (CLDAP_19120).
Step 5: Porphobilinogen => Hydroxymethylbilane. 4 Porphobilinogen + H2O <=> Hydroxymethylbilane + 4 Ammonia (R00084, EC 2.5.1.61). Catalysed by hydroxymethylbilane synthase: hemC (CLDAP_19100).
Step 6: Hydroxymethylbilane => Uroporphyrinogen III. Hydroxymethylbilane <=> Uroporphyrinogen III + H2O (R03165, EC 4.2.1.75). Catalysed by uroporphyrinogen III methyltransferase / synthase: hemD (CLDAP_25070).
Step 7: Uroporphyrinogen III => Coproporphyrinogen III. Uroporphyrinogen III <=> Coproporphyrinogen III + 4 CO2 (R03197, EC 4.1.1.37). Catalysed by uroporphyrinogen decarboxylase: CLDAP_04880, CLDAP_18360, hemE (CLDAP_19130).
Step 8: Coproporphyrinogen III => Protoporphyrinogen IX. Reaction R03220 or R06895. No gene is listed for this step.
Step 9: Protoporphyrinogen IX => Protoporphyrin. Protoporphyrinogen IX + 3 Oxygen <=> Protoporphyrin + 3 Hydrogen peroxide (R03222, EC 1.3.3.4). Catalysed by protoporphyrinogen/coproporphyrinogen III oxidase: hemY (CLDAP_19150).
Step 10: Protoporphyrin => Heme. Protoporphyrin + Fe2+ <=> Heme + 2 H+ (R00310, EC 4.98.1.1). Catalysed by protoporphyrin/coproporphyrin ferrochelatase: hemH (CLDAP_19080).

[Cobalamin biosynthesis, cobyrinate a,c-diamide => cobalamin (module M00122, partly present)]
Step 1: Cob(II)yrinate a,c diamide => Adenosyl cobyrinate a,c diamide. 2 ATP + 2 Cob(II)yrinate a,c diamide + [Reduced NADPH---hemoprotein reductase] <=> 2 Triphosphate + 2 Adenosyl cobyrinate a,c diamide + [Oxidized NADPH---hemoprotein reductase] (R12184, EC 2.5.1.17). Catalysed by cob(I)alamin adenosyltransferase: CLDAP_33530; cob(I)alamin adenosyltransferase: cobO (CLDAP_16570).
Step 2: Adenosyl cobyrinate a,c diamide => Adenosyl cobyrinate hexaamide. Adenosyl cobyrinate a,c diamide + 4 L-Glutamine + 4 ATP + 4 H2O <=> Adenosyl cobyrinate hexaamide + 4 L-Glutamate + 4 Orthophosphate + 4 ADP (R05225, EC 6.3.5.10). Catalysed by adenosylcobyric acid synthase: cobQ (CLDAP_23850).
Step 3: Adenosyl cobyrinate hexaamide => Adenosyl cobinamide. ATP + Adenosyl cobyrinate hexaamide + (R)-1-Aminopropan-2-ol <=> ADP + Orthophosphate + Adenosyl cobinamide (R07302, EC 6.3.1.10). Catalysed by adenosylcobinamide-phosphate synthase: cbiB (CLDAP_23840).
Step 4: Adenosyl cobinamide => Adenosyl cobinamide phosphate. Adenosyl cobinamide + ATP <=> Adenosyl cobinamide phosphate + ADP (R05221, EC 2.7.1.156). Catalysed by adenosylcobinamide kinase / adenosylcobinamide-phosphate guanylyltransferase: cobP (CLDAP_13470). Alternatively: Adenosyl cobinamide + GTP <=> Adenosyl cobinamide phosphate + GDP (R06558, EC 2.7.1.156). Catalysed by adenosylcobinamide kinase / adenosylcobinamide-phosphate guanylyltransferase: cobP.
  Alternative to steps 3-4: Adenosyl cobyrinate hexaamide => Adenosyl cobinamide phosphate. Adenosyl cobyrinate hexaamide + D-1-Aminopropan-2-ol O-phosphate + ATP <=> Adenosyl cobinamide phosphate + ADP + Orthophosphate (R06529, EC 6.3.1.10). Catalysed by adenosylcobinamide-phosphate synthase: cbiB.
Step 5: Adenosyl cobinamide phosphate => Adenosine-GDP-cobinamide. Adenosyl cobinamide phosphate + GTP <=> Adenosine-GDP-cobinamide + Diphosphate (R05222, EC 2.7.7.62). Catalysed by adenosylcobinamide kinase / adenosylcobinamide-phosphate guanylyltransferase: cobP.
Step 6: New starting compound: Dimethylbenzimidazole => N1-(5-Phospho-alpha-D-ribosyl)-5,6-dimethylbenzimidazole. Nicotinate D-ribonucleotide + Dimethylbenzimidazole <=> Nicotinate + N1-(5-Phospho-alpha-D-ribosyl)-5,6-dimethylbenzimidazole + H+ (R04148, EC 2.4.2.21). Catalysed by nicotinate-nucleotide--dimethylbenzimidazole phosphoribosyltransferase: cobT (CLDAP_17470).
Step 7: N1-(5-Phospho-alpha-D-ribosyl)-5,6-dimethylbenzimidazole => alpha-Ribazole. Reaction R04594. No gene is listed for this step.
Step 8: Adenosine-GDP-cobinamide + alpha-Ribazole => Cobamide coenzyme. Cobamide coenzyme + GMP <=> Adenosine-GDP-cobinamide + alpha-Ribazole (R05223, EC 2.7.8.26). Catalysed by adenosylcobinamide-GDP ribazoletransferase: cobS (CLDAP_35950).

[Cobalamin biosynthesis, anaerobic, uroporphyrinogen III => sirohydrochlorin => cobyrinate a,c-diamide (module M00924, partly present)]
Step 1: Uroporphyrinogen III => Precorrin 2. 2 S-Adenosyl-L-methionine + Uroporphyrinogen III <=> 2 S-Adenosyl-L-homocysteine + Precorrin 2 (R03194, EC 2.1.1.107). Catalysed by uroporphyrin-III C-methyltransferase: CLDAP_18770, CLDAP_23860; uroporphyrinogen III methyltransferase / synthase: hemD.
Step 2: Precorrin 2 => Sirohydrochlorin. Precorrin 2 + NAD+ <=> Sirohydrochlorin + NADH + H+ (R03947, EC 1.3.1.76). Catalysed by precorrin-2 dehydrogenase: CLDAP_18780.
Step 3: Sirohydrochlorin => Cobalt-sirohydrochlorin. Sirohydrochlorin + Cobalt ion <=> Cobalt-sirohydrochlorin + 2 H+ (R05807, EC 4.99.1.3). Catalysed by sirohydrochlorin cobaltochelatase: cbiX (CLDAP_23930).
Step 4: Cobalt-sirohydrochlorin => Cobalt-factor III. Cobalt-sirohydrochlorin + S-Adenosyl-L-methionine <=> Cobalt-factor III + S-Adenosyl-L-homocysteine (R05808, EC 2.1.1.151). Catalysed by precorrin-2/cobalt-factor-2 C20-methyltransferase: cbiL (CLDAP_23890).
Step 5: Cobalt-factor III => Cobalt-precorrin 4. Reaction R11580. No gene is listed for this step.
Step 6: Cobalt-precorrin 4 => Cobalt-precorrin 5A. Reaction R05810. No gene is listed for this step.
Step 7: Cobalt-precorrin 5A => Cobalt-precorrin 5B. Reaction R07772. No gene is listed for this step.
Step 8: Cobalt-precorrin 5B => Cobalt-precorrin 6. Cobalt-precorrin 5B + S-Adenosyl-L-methionine <=> Cobalt-precorrin 6 + S-Adenosyl-L-homocysteine (R07773, EC 2.1.1.195). Catalysed by cobalt-precorrin-5B (C1)-methyltransferase: cbiD (CLDAP_23910).
Step 9: Cobalt-precorrin 6 => Cobalt-dihydro-precorrin 6. Reaction R05812. No gene is listed for this step.
Step 10: Cobalt-dihydro-precorrin 6 => Cobalt-precorrin 7. Cobalt-dihydro-precorrin 6 + S-Adenosyl-L-methionine <=> Cobalt-precorrin 7 + S-Adenosyl-L-homocysteine + CO2 (R07774, EC 2.1.1.196). Catalysed by precorrin-6B C5,15-methyltransferase / cobalt-precorrin-6B C5,C15-methyltransferase: cbiET (CLDAP_23900).
Step 11: Cobalt-precorrin 7 => Cobalt-precorrin 8. Cobalt-precorrin 7 + S-Adenosyl-L-methionine <=> Cobalt-precorrin 8 + S-Adenosyl-L-homocysteine (R07775, EC 2.1.1.289). Catalysed by precorrin-6B C5,15-methyltransferase / cobalt-precorrin-6B C5,C15-methyltransferase: cbiET.
Step 12: Cobalt-precorrin 8 <=> Cobyrinate (R05814, EC 5.4.99.60). Catalysed by precorrin-8X/cobalt-precorrin-8 methylmutase: cbiC (CLDAP_23920).
Step 13: Cobyrinate => Cob(II)yrinate a,c diamide. Cobyrinate + 2 L-Glutamine + 2 ATP + 2 H2O <=> Cob(II)yrinate a,c diamide + 2 L-Glutamate + 2 ADP + 2 Orthophosphate (R05815, EC 6.3.5.11). Catalysed by cobyrinic acid a,c-diamide synthase: cobB (CLDAP_16560).

[Heme biosynthesis, bacteria, glutamyl-tRNA => coproporphyrin III => heme (module M00926, partly present)]
Step 1: L-Glutamyl-tRNA(Glu) => (S)-4-Amino-5-oxopentanoate. Reaction R04109 (hemA), as in step 2 of module M00121.
Step 2: (S)-4-Amino-5-oxopentanoate => 5-Aminolevulinate. Reaction R02272 (hemL), as in step 3 of module M00121.
Step 3: 5-Aminolevulinate => Porphobilinogen. Reaction R00036 (hemB), as in step 4 of module M00121.
Step 4: Porphobilinogen => Hydroxymethylbilane. Reaction R00084 (hemC), as in step 5 of module M00121.
Step 5: Hydroxymethylbilane => Uroporphyrinogen III. Reaction R03165 (hemD), as in step 6 of module M00121.
Step 6: Uroporphyrinogen III => Coproporphyrinogen III. Reaction R03197 (CLDAP_04880, CLDAP_18360, hemE), as in step 7 of module M00121.
Step 7: Coproporphyrinogen III => Coproporphyrin III. Coproporphyrinogen III + 3 Oxygen <=> Coproporphyrin III + 3 Hydrogen peroxide (R04178, EC 1.3.3.15). Catalysed by protoporphyrinogen/coproporphyrinogen III oxidase: hemY.
Step 8: Coproporphyrin III => Fe-coproporphyrin III. Fe-coproporphyrin III + 2 H+ <=> Coproporphyrin III + Fe2+ (R11329, EC 4.99.1.9). Catalysed by protoporphyrin/coproporphyrin ferrochelatase: hemH.
Step 9: Fe-coproporphyrin III => Heme. Reaction R11522. No gene is listed for this step.

[Menaquinone biosynthesis, chorismate (+ polyprenyl-PP) => menaquinol (module M00116, partly present)]
Step 1: Chorismate <=> Isochorismate. Reaction R01717. No gene is listed for this step.
Step 2: Isochorismate => 2-Succinyl-5-enolpyruvyl-6-hydroxy-3-cyclohexene-1-carboxylate. Isochorismate + 2-Oxoglutarate <=> 2-Succinyl-5-enolpyruvyl-6-hydroxy-3-cyclohexene-1-carboxylate + CO2 (R08165, EC 2.2.1.9). Catalysed by 2-succinyl-5-enolpyruvyl-6-hydroxy-3-cyclohexene-1-carboxylate synthase: menD (CLDAP_22850).
Step 3: 2-Succinyl-5-enolpyruvyl-6-hydroxy-3-cyclohexene-1-carboxylate => (1R,6R)-6-Hydroxy-2-succinylcyclohexa-2,4-diene-1-carboxylate. Reaction R08166. No gene is listed for this step.
Step 4: (1R,6R)-6-Hydroxy-2-succinylcyclohexa-2,4-diene-1-carboxylate => 2-Succinylbenzoate. 2-Succinylbenzoate + H2O <=> (1R,6R)-6-Hydroxy-2-succinylcyclohexa-2,4-diene-1-carboxylate (R04031, EC 4.2.1.113). Catalysed by o-succinylbenzoate synthase: CLDAP_11570.
Step 5: 2-Succinylbenzoate => 2-Succinylbenzoyl-CoA. ATP + 2-Succinylbenzoate + CoA <=> AMP + Diphosphate + 2-Succinylbenzoyl-CoA (R04030, EC 6.2.1.26). Catalysed by o-succinylbenzoate---CoA ligase: menE (CLDAP_27520).
Step 6: 2-Succinylbenzoyl-CoA => 1,4-Dihydroxy-2-naphthoyl-CoA. 2-Succinylbenzoyl-CoA <=> 1,4-Dihydroxy-2-naphthoyl-CoA + H2O (R07263, EC 4.1.3.36). Catalysed by naphthoate synthase: menB (CLDAP_22840).
Step 7: 1,4-Dihydroxy-2-naphthoyl-CoA => 1,4-Dihydroxy-2-naphthoate. Reaction R07262. No gene is listed for this step.
Step 8: 1,4-Dihydroxy-2-naphthoate + all-trans-Polyprenyl diphosphate => Demethylmenaquinol. all-trans-Polyprenyl diphosphate + 1,4-Dihydroxy-2-naphthoate <=> Demethylmenaquinol + Diphosphate + CO2 (R10757, EC 2.5.1.74). Catalysed by 1,4-dihydroxy-2-naphthoate polyprenyltransferase: menA (CLDAP_23320), menA (CLDAP_30590).
Step 9: Demethylmenaquinol => Menaquinol. Demethylmenaquinol + S-Adenosyl-L-methionine <=> Menaquinol + S-Adenosyl-L-homocysteine (R09736, EC 2.1.1.163). Catalysed by demethylmenaquinone methyltransferase / 2-methoxy-6-polyprenyl-1,4-benzoquinol methylase: ubiE (CLDAP_15330).

[Pimeloyl-ACP biosynthesis, BioC-BioH pathway, malonyl-ACP => pimeloyl-ACP (module M00572, partly present)]
Step 1: Malonyl-[acyl-carrier protein] => Malonyl-[acp] methyl ester. Reaction R09543. No gene is listed for this step.
Step 2: Malonyl-[acp] methyl ester => 3-Ketoglutaryl-[acp] methyl ester. Malonyl-[acp] methyl ester + Malonyl-[acyl-carrier protein] <=> 3-Ketoglutaryl-[acp] methyl ester + CO2 + Acyl-carrier protein (R10115, EC 2.3.1.179). Catalysed by 3-oxoacyl-[acyl-carrier-protein] synthase II: fabF (CLDAP_06720), fabF (CLDAP_20130), fabF (CLDAP_21400).
Step 3: 3-Ketoglutaryl-[acp] methyl ester => 3-Hydroxyglutaryl-[acp] methyl ester. 3-Ketoglutaryl-[acp] methyl ester + NADPH + H+ <=> 3-Hydroxyglutaryl-[acp] methyl ester + NADP+ (R10116, EC 1.1.1.100). Catalysed by 3-oxoacyl-[acyl-carrier protein] reductase: CLDAP_01670, fabG (CLDAP_15710), fabG (CLDAP_24800), fabG (CLDAP_36140).
Step 4: 3-Hydroxyglutaryl-[acp] methyl ester => Enoylglutaryl-[acp] methyl ester. Reaction R10117. No gene is listed for this step.
Step 5: Enoylglutaryl-[acp] methyl ester => Glutaryl-[acp] methyl ester. Enoylglutaryl-[acp] methyl ester + NADPH + H+ <=> Glutaryl-[acp] methyl ester + NADP+ (R10118, EC 1.3.1.10). Catalysed by enoyl-[acyl-carrier protein] reductase I: fabI (CLDAP_22380).
Step 6: Glutaryl-[acp] methyl ester => 3-Ketopimeloyl-[acp] methyl ester. Glutaryl-[acp] methyl ester + Malonyl-[acyl-carrier protein] <=> 3-Ketopimeloyl-[acp] methyl ester + CO2 + Acyl-carrier protein (R10119, EC 2.3.1.179). Catalysed by 3-oxoacyl-[acyl-carrier-protein] synthase II: fabF.
Step 7: 3-Ketopimeloyl-[acp] methyl ester => 3-Hydroxypimeloyl-[acp] methyl ester. 3-Ketopimeloyl-[acp] methyl ester + NADPH + H+ <=> 3-Hydroxypimeloyl-[acp] methyl ester + NADP+ (R10120, EC 1.1.1.100). Catalysed by 3-oxoacyl-[acyl-carrier protein] reductase: CLDAP_01670, fabG.
Step 8: 3-Hydroxypimeloyl-[acp] methyl ester => Enoylpimeloyl-[acp] methyl ester. Reaction R10121. No gene is listed for this step.
Step 9: Enoylpimeloyl-[acp] methyl ester => Pimeloyl-[acyl-carrier protein] methyl ester. Enoylpimeloyl-[acp] methyl ester + NADPH + H+ <=> Pimeloyl-[acyl-carrier protein] methyl ester + NADP+ (R10122, EC 1.3.1.10). Catalysed by enoyl-[acyl-carrier protein] reductase I: fabI.
Step 10: Pimeloyl-[acyl-carrier protein] methyl ester => Pimeloyl-[acyl-carrier protein]. Reaction R09725. No gene is listed for this step.

[Ascorbate biosynthesis, animals, glucose-1P => ascorbate (module M00129, partly present)]
Step 1: D-Glucose 1-phosphate => UDP-glucose. UTP + D-Glucose 1-phosphate <=> Diphosphate + UDP-glucose (R00289, EC 2.7.7.9). Catalysed by UTP--glucose-1-phosphate uridylyltransferase: ugp (CLDAP_27530), CLDAP_34490.
Step 2: UDP-glucose => UDP-glucuronate. UDP-glucose + H2O + 2 NAD+ <=> UDP-glucuronate + 2 NADH + 2 H+ (R00286, EC 1.1.1.22). Catalysed by UDPglucose 6-dehydrogenase: CLDAP_35420.
Step 3: UDP-glucuronate => beta-D-Glucuronoside. Reaction R01383. No gene is listed for this step.
Step 4: beta-D-Glucuronoside => D-Glucuronate. Reaction R01478. No gene is listed for this step.
Step 5: D-Glucuronate => L-Gulonate. L-Gulonate + NADP+ <=> D-Glucuronate + NADPH + H+ (R01481, EC 1.1.1.2). Catalysed by alcohol dehydrogenase (NADP+): CLDAP_17920.
Step 6: L-Gulonate => L-Gulono-1,4-lactone. L-Gulono-1,4-lactone + H2O <=> L-Gulonate (R02933, EC 3.1.1.17). Catalysed by gluconolactonase: CLDAP_05480, CLDAP_31630.
Step 7: L-Gulono-1,4-lactone => Ascorbate. Reaction R03184 then R00647 or R10053. No gene is listed for this step.

[F420 biosynthesis, archaea (module M00378, partly present)]
Step 1: 5-Amino-6-(1-D-ribitylamino)uracil => 5-Amino-5-(4-hydroxybenzyl)-6-(D-ribitylimino)-5,6-dihydrouracil. Reaction R12161. No gene is listed for this step.
Step 2: 5-Amino-5-(4-hydroxybenzyl)-6-(D-ribitylimino)-5,6-dihydrouracil => 7,8-Didemethyl-8-hydroxy-5-deazariboflavin. Reaction R12162. No gene is listed for this step.
Step 3: New starting compound: (2S)-2-Phospholactate => (2S)-Lactyl-2-diphospho-5'-guanosine. (2S)-2-Phospholactate + GTP <=> (2S)-Lactyl-2-diphospho-5'-guanosine + Diphosphate (R09397, EC 2.7.7.68). Catalysed by 2-phospho-L-lactate/phosphoenolpyruvate guanylyltransferase: CLDAP_12750.
Step 4: (2S)-Lactyl-2-diphospho-5'-guanosine + 7,8-Didemethyl-8-hydroxy-5-deazariboflavin => Coenzyme F420-0. 7,8-Didemethyl-8-hydroxy-5-deazariboflavin + (2S)-Lactyl-2-diphospho-5'-guanosine <=> Coenzyme F420-0 + GMP (R09398, EC 2.7.8.28). Catalysed by LPPG:FO 2-phospho-L-lactate transferase: cofD (CLDAP_12760).
Step 5: Coenzyme F420-0 => Coenzyme F420-1. Coenzyme F420-0 + GTP + L-Glutamate <=> Coenzyme F420-1 + GDP + Orthophosphate (R09399, EC 6.3.2.31). Catalysed by coenzyme F420-0:L-glutamate ligase / coenzyme F420-1:gamma-L-glutamate ligase: CLDAP_11650.
Step 6: Coenzyme F420-1 => Coenzyme F420. Coenzyme F420-1 + GTP + L-Glutamate <=> Coenzyme F420 + GDP + Orthophosphate (R09400, EC 6.3.2.34). Catalysed by coenzyme F420-0:L-glutamate ligase / coenzyme F420-1:gamma-L-glutamate ligase: CLDAP_11650.

[Coenzyme A biosynthesis, pantothenate => CoA (module M00120, partly present)]
Step 1: Pantothenate => D-4'-Phosphopantothenate. ATP + Pantothenate <=> ADP + D-4'-Phosphopantothenate (R03018, EC 2.7.1.33). Catalysed by type II pantothenate kinase: CLDAP_35130.
Step 2: D-4'-Phosphopantothenate => (R)-4'-Phosphopantothenoyl-L-cysteine. Reaction R04230 or R04231. No gene is listed for this step.
Step 3: (R)-4'-Phosphopantothenoyl-L-cysteine => Pantetheine 4'-phosphate. Reaction R03269. No gene is listed for this step.
Step 4: Pantetheine 4'-phosphate => Dephospho-CoA. ATP + Pantetheine 4'-phosphate <=> Diphosphate + Dephospho-CoA (R03035, EC 2.7.7.3). Catalysed by pantetheine-phosphate adenylyltransferase: coaD (CLDAP_23340).
Step 5: Dephospho-CoA => CoA. ATP + Dephospho-CoA <=> ADP + CoA (R00130, EC 2.7.1.24). Catalysed by dephospho-CoA kinase: coaE (CLDAP_11330).

[Lipoic acid biosynthesis, plants and bacteria, octanoyl-ACP => dihydrolipoyl-E2/H (module M00881, partly present)]
Step 1: Octanoyl-[acp] => [Lipoyl-carrier protein E2]-N6-octanoyl-L-lysine. Reaction R12427. No gene is listed for this step.
Step 2: [Lipoyl-carrier protein E2]-N6-octanoyl-L-lysine => Enzyme N6-(dihydrolipoyl)lysine. [Lipoyl-carrier protein E2]-N6-octanoyl-L-lysine + [Fe-S] cluster scaffold protein carrying a [4Fe-4S]2+ cluster + 2 S-Adenosyl-L-methionine + 2 Reduced [2Fe-2S] ferredoxin + 8 H+ <=> Enzyme N6-(dihydrolipoyl)lysine + [Fe-S] cluster scaffold protein + 2 Hydrogen sulfide + 4 Fe2+ + 2 L-Methionine + 2 5'-Deoxyadenosine + 2 Oxidized [2Fe-2S] ferredoxin (R12423, EC 2.8.1.8). Catalysed by lipoyl synthase: lipA (CLDAP_12660).
Step 3: From the substrate of step 1: Octanoyl-[acp] => [Glycine cleavage system H]-N6-octanoyl-L-lysine. Octanoyl-[acp] + Glycine cleavage system H <=> [Glycine cleavage system H]-N6-octanoyl-L-lysine + Acyl-carrier protein (R12428, EC 2.3.1.181). Catalysed by lipoyl(octanoyl) transferase: CLDAP_23450.
Step 4: [Glycine cleavage system H]-N6-octanoyl-L-lysine => Dihydrolipoylprotein. [Glycine cleavage system H]-N6-octanoyl-L-lysine + [Fe-S] cluster scaffold protein carrying a [4Fe-4S]2+ cluster + 2 S-Adenosyl-L-methionine + 2 Reduced [2Fe-2S] ferredoxin + 8 H+ <=> Dihydrolipoylprotein + [Fe-S] cluster scaffold protein + 2 Hydrogen sulfide + 4 Fe2+ + 2 L-Methionine + 2 5'-Deoxyadenosine + 2 Oxidized [2Fe-2S] ferredoxin (R12424, EC 2.8.1.8). Catalysed by lipoyl synthase: lipA.

[Further reactions]
  Precorrin 2 => Precorrin 3A. S-Adenosyl-L-methionine + Precorrin 2 <=> S-Adenosyl-L-homocysteine + Precorrin 3A + H+ (R03948, EC 2.1.1.130). Catalysed by precorrin-2/cobalt-factor-2 C20-methyltransferase: cbiL.
  Precorrin 6Y => Precorrin 8X. 2 S-Adenosyl-L-methionine + Precorrin 6Y <=> 2 S-Adenosyl-L-homocysteine + Precorrin 8X + CO2 (R05149, EC 2.1.1.132). Catalysed by precorrin-6B C5,15-methyltransferase / cobalt-precorrin-6B C5,C15-methyltransferase: cbiET.
  Precorrin 8X <=> Hydrogenobyrinate (R05177, EC 5.4.99.61). Catalysed by precorrin-8X/cobalt-precorrin-8 methylmutase: cbiC.
  Hydrogenobyrinate => Hydrogenobyrinate a,c diamide. Hydrogenobyrinate + 2 L-Glutamine + 2 ATP + 2 H2O <=> Hydrogenobyrinate a,c diamide + 2 Orthophosphate + 2 L-Glutamate + 2 ADP (R05224, EC 6.3.5.9). Catalysed by cobyrinic acid a,c-diamide synthase: cobB.
  Hydrogenobyrinate a,c diamide => Cob(II)yrinate a,c diamide. Hydrogenobyrinate a,c diamide + Cobalt ion + ATP + H2O <=> Cob(II)yrinate a,c diamide + Orthophosphate + ADP + H+ (R05227, EC 6.6.1.2). Catalysed by cobaltochelatase CobN: cobN (CLDAP_16580).
  GTP => 2,5-Diamino-6-(5-phospho-D-ribosylamino)pyrimidin-4(3H)-one. GTP + 4 H2O <=> Formate + 2,5-Diamino-6-(5-phospho-D-ribosylamino)pyrimidin-4(3H)-one + 2 Orthophosphate (R00425, EC 3.5.4.25). Catalysed by GTP cyclohydrolase II: ribA (CLDAP_31590).
  5-Amino-6-(5'-phospho-D-ribitylamino)uracil => 5-Amino-6-(1-D-ribitylamino)uracil. 5-Amino-6-(5'-phospho-D-ribitylamino)uracil + H2O <=> 5-Amino-6-(1-D-ribitylamino)uracil + Orthophosphate (R07280, EC 3.1.3.104). Catalysed by FMN hydrolase / 5-amino-6-(5-phospho-D-ribitylamino)uracil phosphatase: CLDAP_01680, CLDAP_16340.
  Riboflavin => FMN. ATP + Riboflavin <=> ADP + FMN (R00549, EC 2.7.1.26). Catalysed by riboflavin kinase / FMN adenylyltransferase: ribF (CLDAP_25320).
  FMN => FAD. ATP + FMN <=> Diphosphate + FAD (R00161, EC 2.7.7.2). Catalysed by riboflavin kinase / FMN adenylyltransferase: ribF.
  1-Deoxy-D-xylulose 5-phosphate + Iminoglycine + Thiocarboxy-[sulfur-carrier protein] => 2-[(2R,5Z)-2-Carboxy-4-methylthiazol-5(2H)-ylidene]ethyl phosphate. 1-Deoxy-D-xylulose 5-phosphate + Iminoglycine + Thiocarboxy-[sulfur-carrier protein] <=> 2-[(2R,5Z)-2-Carboxy-4-methylthiazol-5(2H)-ylidene]ethyl phosphate + Sulfur-carrier protein + 2 H2O (R10247, EC 2.8.1.10). Catalysed by thiazole synthase: thiG (CLDAP_23010).
  4-Amino-2-methyl-5-(phosphooxymethyl)pyrimidine => 4-Amino-5-hydroxymethyl-2-methylpyrimidine diphosphate. ATP + 4-Amino-2-methyl-5-(phosphooxymethyl)pyrimidine <=> ADP + 4-Amino-5-hydroxymethyl-2-methylpyrimidine diphosphate (R04509, EC 2.7.4.7). Catalysed by hydroxymethylpyrimidine/phosphomethylpyrimidine kinase: thiD (CLDAP_22970).
  4-Amino-5-hydroxymethyl-2-methylpyrimidine diphosphate + 2-(2-Carboxy-4-methylthiazol-5-yl)ethyl phosphate => Thiamin monophosphate. 4-Amino-5-hydroxymethyl-2-methylpyrimidine diphosphate + 2-(2-Carboxy-4-methylthiazol-5-yl)ethyl phosphate <=> Thiamin monophosphate + Diphosphate + CO2 (R10712, EC 2.5.1.3). Catalysed by thiamine-phosphate pyrophosphorylase: thiE (CLDAP_22990), thiE (CLDAP_23000).
  2-Methoxy-6-all-trans-polyprenyl-1,4-benzoquinol => 5-Methoxy-2-methyl-3-(all-trans-polyprenyl)benzene-1,4-diol. S-Adenosyl-L-methionine + 2-Methoxy-6-all-trans-polyprenyl-1,4-benzoquinol <=> S-Adenosyl-L-homocysteine + 5-Methoxy-2-methyl-3-(all-trans-polyprenyl)benzene-1,4-diol (R09737, EC 2.1.1.201). Catalysed by demethylmenaquinone methyltransferase / 2-methoxy-6-polyprenyl-1,4-benzoquinol methylase: ubiE.
  3-Hydroxy-L-kynurenine => 3-Hydroxyanthranilate. 3-Hydroxy-L-kynurenine + H2O <=> 3-Hydroxyanthranilate + L-Alanine (R02668, EC 3.7.1.3). Catalysed by kynureninase: CLDAP_05900.
  Nicotinate D-ribonucleotide => Deamino-NAD+. ATP + Nicotinate D-ribonucleotide <=> Diphosphate + Deamino-NAD+ (R03005, EC 2.7.7.18). Catalysed by nicotinate-nucleotide adenylyltransferase: nadD (CLDAP_12030).
  Deamino-NAD+ => NAD+. ATP + Deamino-NAD+ + L-Glutamine + H2O <=> AMP + Diphosphate + NAD+ + L-Glutamate (R00257, EC 6.3.5.1). Catalysed by NAD+ synthase (glutamine-hydrolysing): CLDAP_37520.
  Glycine => Iminoglycine. Glycine + Oxygen <=> Iminoglycine + Hydrogen peroxide (R07463, EC 1.4.3.19). Catalysed by glycine oxidase: thiO (CLDAP_23030).
  D-Fructose 6-phosphate => D-Mannose 6-phosphate. D-Mannose 6-phosphate <=> D-Fructose 6-phosphate (R00772, EC 5.3.1.8). Catalysed by mannose-6-phosphate isomerase: CLDAP_30300, pmi (CLDAP_34270).
  D-Mannose 1-phosphate => GDP-mannose. GTP + D-Mannose 1-phosphate <=> Diphosphate + GDP-mannose (R00885, EC 2.7.7.13). Catalysed by mannose-1-phosphate guanylyltransferase: CLDAP_36350.
  Dihydropteroate => Dihydrofolate. ATP + Dihydropteroate + L-Glutamate <=> ADP + Orthophosphate + Dihydrofolate (R02237, EC 6.3.2.12, 6.3.2.17). Catalysed by dihydrofolate synthase / folylpolyglutamate synthase: folC (CLDAP_15620).
  Pyridoxine phosphate => Pyridoxal phosphate. Pyridoxine phosphate + Oxygen <=> Hydrogen peroxide + Pyridoxal phosphate (R00278, EC 1.4.3.5). Catalysed by pyridoxamine 5'-phosphate oxidase: pdxH (CLDAP_13500).
  2-Dehydropantoate => (R)-Pantoate. (R)-Pantoate + NADP+ <=> 2-Dehydropantoate + NADPH + H+ (R02472, EC 1.1.1.169). Catalysed by 2-dehydropantoate 2-reductase: CLDAP_08250.
  Thiamin monophosphate => Thiamine. Thiamin monophosphate + H2O <=> Thiamine + Orthophosphate (R02135, EC 3.1.3.1). Catalysed by alkaline phosphatase: phoA (CLDAP_23780).
  Thiamine => Thiamin diphosphate. ATP + Thiamine <=> AMP + Thiamin diphosphate (R00619, EC 2.7.6.2). Catalysed by thiamine pyrophosphokinase: thiN (CLDAP_15510).
  L-Glutamine => Carbamoyl phosphate. 2 ATP + L-Glutamine + HCO3- + H2O <=> 2 ADP + Orthophosphate + L-Glutamate + Carbamoyl phosphate (R00575, EC 6.3.5.5). Catalysed by carbamoyl-phosphate synthase large subunit: carB (CLDAP_14630); carbamoyl-phosphate synthase small subunit: carA (CLDAP_16750).
  Carbamoyl phosphate => N-Carbamoyl-L-aspartate. Carbamoyl phosphate + L-Aspartate <=> Orthophosphate + N-Carbamoyl-L-aspartate (R01397, EC 2.1.3.2). Catalysed by aspartate carbamoyltransferase catalytic subunit: pyrB (CLDAP_28640).
  N-Carbamoyl-L-aspartate => (S)-Dihydroorotate. (S)-Dihydroorotate + H2O <=> N-Carbamoyl-L-aspartate (R01993, EC 3.5.2.3). Catalysed by dihydroorotase: pyrC (CLDAP_28630).
  (S)-Dihydroorotate => Orotate. (S)-Dihydroorotate + Fumarate <=> Orotate + Succinate (R01867, EC 1.3.98.1). Catalysed by dihydroorotate dehydrogenase (fumarate): CLDAP_36880.
  (S)-Dihydroorotate => Orotate. (S)-Dihydroorotate + NAD+ <=> Orotate + H+ + NADH (R01869, EC 1.3.1.14). Catalysed by dihydroorotate dehydrogenase electron transfer subunit: CLDAP_34130, pyrK (CLDAP_39570); dihydroorotate dehydrogenase (NAD+) catalytic subunit: CLDAP_23600, pyrD (CLDAP_25040).
  Orotate + 5-Phospho-alpha-D-ribose 1-diphosphate => Orotidine 5'-phosphate. Orotidine 5'-phosphate + Diphosphate <=> Orotate + 5-Phospho-alpha-D-ribose 1-diphosphate (R01870, EC 2.4.2.10). Catalysed by uridine monophosphate synthetase: pyrF (CLDAP_25050).
  Orotidine 5'-phosphate => UMP. Orotidine 5'-phosphate <=> UMP + CO2 (R00965, EC 4.1.1.23). Catalysed by uridine monophosphate synthetase: pyrF.
  6-Amino-6-deoxyfutalosine => Futalosine. 6-Amino-6-deoxyfutalosine + H2O <=> Futalosine + Ammonia (R10695, EC 3.5.4.40). Catalysed by aminodeoxyfutalosine deaminase: add (CLDAP_25200).
  3-Sulfopyruvate => Sulfoacetaldehyde. 3-Sulfopyruvate <=> Sulfoacetaldehyde + CO2 (R05774, EC 4.1.1.79). Catalysed by sulfopyruvate decarboxylase subunit alpha: CLDAP_38480; sulfopyruvate decarboxylase subunit beta: CLDAP_38490.
  L-Valine <=> 3-Methyl-2-oxobutanoic acid. L-Valine + 2-Oxoglutarate <=> 3-Methyl-2-oxobutanoic acid + L-Glutamate (R01214, EC 2.6.1.42). Catalysed by branched-chain amino acid aminotransferase: dat (CLDAP_04600), ilvE (CLDAP_11560).
  Fe-coproporphyrin III => Heme. Fe-coproporphyrin III + 2 S-Adenosyl-L-methionine <=> Heme + 2 CO2 + 2 5'-Deoxyadenosine + 2 L-Methionine (R12002, EC 1.3.98.6). Catalysed by AdoMet-dependent heme synthase: CLDAP_12800.
  D-Ribose 5-phosphate + D-Glyceraldehyde 3-phosphate + L-Glutamine => Pyridoxal phosphate. D-Ribose 5-phosphate + D-Glyceraldehyde 3-phosphate + L-Glutamine <=> Pyridoxal phosphate + L-Glutamate + 3 H2O + Orthophosphate (R10089, EC 4.3.3.6). Catalysed by pyridoxal 5'-phosphate synthase pdxS subunit: pdxS (CLDAP_06630); pyridoxal 5'-phosphate synthase pdxT subunit: CLDAP_15420.
  7,8-Dihydroneopterin 3'-triphosphate => 7,8-Dihydroneopterin. 7,8-Dihydroneopterin 3'-triphosphate + 3 H2O <=> 7,8-Dihydroneopterin + 3 Orthophosphate (R04620, EC 3.1.3.1). Catalysed by alkaline phosphatase: phoA; alkaline phosphatase D: CLDAP_37120.
  Heme => Heme O. Heme + H2O + trans,trans-Farnesyl diphosphate <=> Heme O + Diphosphate (R07411, EC 2.5.1.141). Catalysed by heme o synthase: ctaB (CLDAP_10550).
  Heme O => Heme A. Heme O + H2O + 2 Acceptor <=> Heme A + 2 Reduced acceptor (R07412, EC 1.17.99.9). Catalysed by heme a synthase: CLDAP_40460.
  GTP => 7,8-Dihydroneopterin 3'-triphosphate. GTP + H2O <=> 7,8-Dihydroneopterin 3'-triphosphate + Formate (R00424, EC 3.5.4.16). Catalysed by GTP cyclohydrolase IB: CLDAP_28270.
  7,8-Dihydroneopterin 3'-triphosphate => 6-Pyruvoyltetrahydropterin. 7,8-Dihydroneopterin 3'-triphosphate <=> 6-Pyruvoyltetrahydropterin + Triphosphate (R04286, EC 4.2.3.12). Catalysed by 6-pyruvoyltetrahydropterin/6-carboxytetrahydropterin synthase: CLDAP_31610.
  4-Methyl-5-(2-phosphooxyethyl)thiazole + 4-Amino-5-hydroxymethyl-2-methylpyrimidine diphosphate => Thiamin monophosphate. 4-Amino-5-hydroxymethyl-2-methylpyrimidine diphosphate + 4-Methyl-5-(2-phosphooxyethyl)thiazole <=> Diphosphate + Thiamin monophosphate (R03223, EC 2.5.1.3). Catalysed by thiamine-phosphate pyrophosphorylase: thiE.
  NAD+ => NADP+. ATP + NAD+ <=> ADP + NADP+ (R00104, EC 2.7.1.23). Catalysed by NAD+ kinase: ppnK (CLDAP_14750).
  Tetrahydrofolate <=> THF-L-glutamate. ATP + Tetrahydrofolate + L-Glutamate <=> ADP + Orthophosphate + THF-L-glutamate (R00942, EC 6.3.2.17). Catalysed by dihydrofolate synthase / folylpolyglutamate synthase: folC.
  Thiamine => 5-(2-Hydroxyethyl)-4-methylthiazole + 4-Amino-5-hydroxymethyl-2-methylpyrimidine. Thiamine + H2O <=> 4-Amino-5-hydroxymethyl-2-methylpyrimidine + 5-(2-Hydroxyethyl)-4-methylthiazole + H+ (R02133, EC 3.5.99.2). Catalysed by thiaminase (transcriptional activator TenA): CLDAP_22980.
  4-Amino-5-hydroxymethyl-2-methylpyrimidine => 4-Amino-2-methyl-5-(phosphooxymethyl)pyrimidine. ATP + 4-Amino-5-hydroxymethyl-2-methylpyrimidine <=> ADP + 4-Amino-2-methyl-5-(phosphooxymethyl)pyrimidine (R03471, EC 2.7.1.49). Catalysed by hydroxymethylpyrimidine/phosphomethylpyrimidine kinase: thiD.
  Enzyme N6-(dihydrolipoyl)lysine <=> Enzyme N6-(lipoyl)lysine. Enzyme N6-(dihydrolipoyl)lysine + NAD+ <=> Enzyme N6-(lipoyl)lysine + NADH + H+ (R07618, EC 1.8.1.4). Catalysed by dihydrolipoyl dehydrogenase: lpd (CLDAP_39200).
  L-Methionine => S-Adenosyl-L-methionine. Orthophosphate + Diphosphate + S-Adenosyl-L-methionine <=> ATP + L-Methionine + H2O (R00177, EC 2.5.1.6). Catalysed by S-adenosylmethionine synthetase: metK (CLDAP_17770).
  Nicotinate => Nicotinate D-ribonucleotide. Nicotinate D-ribonucleotide + Diphosphate + ADP + Orthophosphate <=> Nicotinate + 5-Phospho-alpha-D-ribose 1-diphosphate + ATP + H2O + H+ (R01724, EC 6.3.4.21). Catalysed by nicotinate phosphoribosyltransferase: pncB (CLDAP_31050).
  Cob(I)alamin => Cobamide coenzyme. ATP + Cob(I)alamin <=> Triphosphate + Cobamide coenzyme (R01492, EC 2.5.1.17). Catalysed by cob(I)alamin adenosyltransferase: CLDAP_33530; cob(I)alamin adenosyltransferase: cobO.
  Biopterin => Tetrahydrobiopterin. Tetrahydrobiopterin + 2 NADP+ <=> Biopterin + 2 NADPH + 2 H+ (R01812, EC 1.5.1.33). Catalysed by pteridine reductase: CLDAP_39610.
  L-Cysteine => [Enzyme]-S-sulfanylcysteine. [Enzyme]-cysteine + L-Cysteine <=> [Enzyme]-S-sulfanylcysteine + L-Alanine (R07460, EC 2.8.1.7). Catalysed by cysteine desulfurase: iscS (CLDAP_22770).
  Biopterin => 7,8-Dihydrobiopterin. 7,8-Dihydrobiopterin + NADP+ <=> Biopterin + NADPH + H+ (R12644, EC 1.5.1.33). Catalysed by pteridine reductase: CLDAP_39610.
  7,8-Dihydrobiopterin => Tetrahydrobiopterin. Tetrahydrobiopterin + NADP+ <=> 7,8-Dihydrobiopterin + NADPH + H+ (R11765, EC 1.5.1.33). Catalysed by pteridine reductase: CLDAP_39610.
  THF-polyglutamate <=> THF-polyglutamate. ATP + THF-polyglutamate(n) + L-Glutamate <=> ADP + Orthophosphate + THF-polyglutamate(n+1) (R04241, EC 6.3.2.17). Catalysed by dihydrofolate synthase / folylpolyglutamate synthase: folC.

[Other genes on the map]
  folK (CLDAP_28280): 2-amino-4-hydroxy-6-hydroxymethyldihydropteridine pyrophosphokinase [K00950; EC 2.7.6.3]

[Modules complete in this genome]
  Adenine ribonucleotide biosynthesis, IMP => ADP,ATP (M00049)
  Pyrimidine ribonucleotide biosynthesis, UMP => UDP/UTP,CDP/CTP (M00052)
  C1-unit interconversion, prokaryotes (M00140)
  C1-unit interconversion, eukaryotes (M00141)
  Molybdenum cofactor biosynthesis, GTP => molybdenum cofactor (M00880)
  Pyridoxal phosphate biosynthesis, R5P + glyceraldehyde-3P + glutamine => pyridoxal-P (M00916)
